One subsystem of AGORA2 Enterococcus faecalis ERV68, a genome-scale metabolic model of Enterococcus faecalis ERV68, version 2.01: 3 reactions and 6 genes.

1. Superoxide Dismutase, EC 1.15.1.1
   2 H+ + 2 superoxide -> Hydrogen peroxide + O2  (cytosol)
   Genes: HMPREF1338_RS13190

2. hydrogen peroxide reductase (thioredoxin), EC 1.11.1.7
   Hydrogen peroxide + Reduced thioredoxin -> 2 H2O + Oxidized thioredoxin  (cytosol)
   Genes: WP_002330914.1 or HMPREF1338_RS11080 or WP_002382086.1

3. Hydrogen-Peroxide:Hydrogen-Peroxide Oxidoreductase Ec:1.11.1.6
   2 Hydrogen peroxide -> 2 H2O + O2  (cytosol)
   Genes: (HMPREF1338_RS10510 or WP_002379460.1) or (WP_002379460.1 or HMPREF1338_RS10510)

Genes: HMPREF1338_RS13190, WP_002330914.1, HMPREF1338_RS11080, WP_002382086.1, HMPREF1338_RS10510, WP_002379460.1

Subsystem: ROS detoxification